Pathway: Homologous recombination - Streptococcus agalactiae 138spar
KEGG pathway sagc03440
Organism: Streptococcus agalactiae 138spar (Prokaryotes > Bacteria > Bacilli > Streptococcus)
Derived from the reference map by orthology, which does not show that the pathway is active here.
Class: Genetic Information Processing > Replication and repair

Homologous recombination (HR) is essential for the accurate repair of DNA double-strand breaks (DSBs), potentially lethal lesions. HR takes place in the late S-G2 phase of the cell cycle and involves the generation of a single-stranded region of DNA, followed by strand invasion, formation of a Holliday junction, DNA synthesis using the intact strand as a template, branch migration and resolution. It is investigated that RecA/Rad51 family proteins play a central role. The breast cancer susceptibility protein Brca2 and the RecQ helicase BLM (Bloom syndrome mutated) are tumor suppressors that maintain genome integrity, at least in part, through HR.

Genes:
* DN94_05635: single-stranded DNA exonuclease [K07462; EC 3.1.-.-]
* DN94_01975: single-stranded DNA-binding protein [K03111]
* DN94_07655: single-stranded DNA-binding protein [K03111]
* DN94_09260: recombinase RecF [K03629]
* DN94_01080: DNA recombination protein RecO [K03584]
* DN94_03610: recombinase [K06187]
* DN94_09015: recombinase RecA [K03553]
* DN94_00850: DNA polymerase I [K02335; EC 2.7.7.7]
* DN94_09030: ATP-dependent DNA helicase RuvA [K03550]
* DN94_01240: ATP-dependent DNA helicase RuvB [K03551; EC 5.6.2.4]
* DN94_07520: ATP-dependent DNA helicase RecG [K03655; EC 5.6.2.4]
* DN94_07710: exodeoxyribonuclease V subunit alpha [K03581; EC 3.1.11.5]
* dnaE (DN94_04345): DNA polymerase III DnaE [K02337; EC 2.7.7.7]
* polC (DN94_08355): DNA polymerase III PolC [K03763; EC 2.7.7.7]
* DN94_00010: DNA polymerase III subunit beta [K02338; EC 2.7.7.7]
* DN94_03920: DNA polymerase III subunits gamma and tau [K02343; EC 2.7.7.7]
* DN94_03720: DNA polymerase III subunit delta [K02340; EC 2.7.7.7]
* DN94_07005: DNA polymerase III subunit delta' [K02341; EC 2.7.7.7]
* DN94_07845: DNA polymerase III subunit epsilon [K02342; EC 2.7.7.7]
* DN94_00475: primosomal protein DnaI [K04066; EC 5.6.2.4]
